Pathway: Vancomycin resistance - Acinetobacter baumannii AB307-0294
KEGG pathway abb01502
Organism: Acinetobacter baumannii AB307-0294 (Prokaryotes > Bacteria > other Gammaproteobacteria > Acinetobacter)
Projected from a reference pathway through KEGG orthologs, so not all of it need apply to this organism.
Class: Human Diseases > Drug resistance: antimicrobial

## Genes
  ddl (ABBFA_00144): D-alanine--D-alanine ligase [K01921; EC 6.3.2.4]
  dadX_1 (ABBFA_01270): Alanine racemase, catabolic [K01775; EC 5.1.1.1]
  dadX_2 (ABBFA_03390): Alanine racemase, catabolic [K01775; EC 5.1.1.1]
  murF (ABBFA_00314): UDP-N-acetylmuramoyl-tripeptide--D-alanyl-D-alanine ligase [K01929; EC 6.3.2.10]
  mraY (ABBFA_00315): Phospho-N-acetylmuramoyl-pentapeptide-transferase [K01000; EC 2.7.8.13]
  murG (ABBFA_00142): UDP-N-acetylglucosamine--N-acetylmuramyl-(pentapeptide) pyrophosphoryl-undecaprenol N-acetylglucosamine transferase [K02563; EC 2.4.1.227]
